A KEGG organism pathway
Organism: Stegodyphus dumicola (Eukaryotes > Animals > other Arthropods > Chelicerates) (part 10 of 10)
Derived from the reference map by orthology, which does not show that the pathway is active here.

Other genes on the map:
* 118181608: 6-phosphofructo-2-kinase/fructose-2, 6-bisphosphatase 1-like isoform X1 [K19029; EC 2.7.1.105, 3.1.3.46]
* 118191818: 6-phosphofructo-2-kinase/fructose-2, 6-bisphosphatase-like isoform X1 [K19029; EC 2.7.1.105, 3.1.3.46]
* 118197056: tyrosine decarboxylase-like [K22329; EC 4.1.1.25]

This pathway is Metabolic pathways - Stegodyphus dumicola.
KEGG pathway sdm01100

Modules complete in this genome:
* Serine biosynthesis, glycerate-3P => serine (M00020)
* GABA (gamma-Aminobutyrate) shunt (M00027)
* C10-C20 isoprenoid biosynthesis, non-plant eukaryotes (M00367)
* Methionine degradation (M00035)
* Ubiquinone biosynthesis, eukaryotes, 4-hydroxybenzoate + polyprenyl-PP => ubiquinone (M00128)
* Pyrimidine degradation, uracil => beta-alanine, thymine => 3-aminoisobutanoate (M00046)
* De novo purine biosynthesis, PRPP + glutamine => IMP (M00048)
* Adenine ribonucleotide biosynthesis, IMP => ADP,ATP (M00049)
* Guanine ribonucleotide biosynthesis, IMP => GDP,GTP (M00050)
* Pyrimidine ribonucleotide biosynthesis, UMP => UDP/UTP,CDP/CTP (M00052)
* Inositol phosphate metabolism, PI=> PIP2 => Ins(1,4,5)P3 => Ins(1,3,4,5)P4 (M00130)
* Polyamine biosynthesis, arginine => ornithine => putrescine (M00134)
* Deoxyribonucleotide biosynthesis, ADP/GDP/CDP/UDP => dATP/dGTP/dCTP/dUTP (M00053)
* Methionine salvage pathway (M00034)
* beta-Oxidation, acyl-CoA synthesis (M00086)
* C1-unit interconversion, eukaryotes (M00141)
* Glycosaminoglycan biosynthesis, linkage tetrasaccharide (M00057)
* Glycosaminoglycan biosynthesis, chondroitin sulfate backbone (M00058)
* Glycosaminoglycan biosynthesis, heparan sulfate backbone (M00059)
* Cysteine biosynthesis, homocysteine + serine => cysteine (M00338)
* Tyrosine degradation, tyrosine => homogentisate (M00044)
* Histidine degradation, histidine => N-formiminoglutamate => glutamate (M00045)
* Succinate dehydrogenase (ubiquinone) (M00148)
* Citrate cycle, first carbon oxidation, oxaloacetate => 2-oxoglutarate (M00010)
* Citrate cycle, second carbon oxidation, 2-oxoglutarate => oxaloacetate (M00011)
* Glycolysis, core module involving three-carbon compounds (M00002)
* Gluconeogenesis, oxaloacetate => fructose-6P (M00003)
* PRPP biosynthesis, ribose-5P => PRPP (M00005)
* Glycolysis (Embden-Meyerhof pathway), glucose => pyruvate (M00001)
* Glutathione biosynthesis, glutamate => glutathione (M00118)
* Fatty acid elongation in endoplasmic reticulum (M00415)
* Citrate cycle (TCA cycle, Krebs cycle) (M00009)
* Coenzyme A biosynthesis, pantothenate => CoA (M00120)
* C5 isoprenoid biosynthesis, mevalonate pathway (M00095)
* Acylglycerol degradation (M00098)
* Sphingosine biosynthesis (M00099)
* Sphingosine degradation (M00100)
* Propanoyl-CoA metabolism, propanoyl-CoA => succinyl-CoA (M00741)
* UDP-Glc biosynthesis, Glc => UDP-Glc (M00549)
* Glycine cleavage system (M00621)
* Galactose degradation, Leloir pathway, galactose => alpha-D-glucose-1P (M00632)
* UDP-Gal biosynthesis, Gal => UDP-Gal (M00554)
* Glycosphingolipid biosynthesis, lacto-series, LacCer => Lc4Cer (M00070)
* Glycosphingolipid biosynthesis, neolacto-series, LacCer => nLc4Cer (M00071)
* N-glycan precursor trimming (M00073)
* Keratan sulfate degradation (M00079)
* Fatty acid biosynthesis, initiation (M00082)
* Fatty acid biosynthesis, elongation (M00083)
* Pyruvate oxidation, pyruvate => acetyl-CoA (M00307)
* Fatty acid elongation in mitochondria (M00085)
* beta-Oxidation (M00087)
* Triacylglycerol biosynthesis (M00089)
* Phosphatidylcholine (PC) biosynthesis, choline => PC (M00090)
* Phosphatidylethanolamine (PE) biosynthesis, ethanolamine => PE (M00092)
* Ceramide biosynthesis (M00094)
* Heme biosynthesis, animals and fungi, glycine => heme (M00868)
* Tetrahydrobiopterin biosynthesis, GTP => BH4 (M00842)
* Glycogen degradation, glycogen => glucose-6P (M00855)
* Glycogen biosynthesis, glucose-1P => glycogen/starch (M00854)
* Lipoic acid biosynthesis, eukaryotes, octanoyl-ACP => dihydrolipoyl-H (M00882)
* Lipoic acid biosynthesis, animals and bacteria, octanoyl-ACP => dihydrolipoyl-H => dihydrolipoyl-E2 (M00883)
* UDP-GlcNAc biosynthesis, eukaryotes, Fru-6P => UDP-GlcNAc (M00892)
* O-glycan biosynthesis, mannose type (core M3) (M00872)
* Proline degradation, proline => glutamate (M00970)
* Betaine metabolism, animals, betaine => glycine (M00974)
* GDP-L-Fuc biosynthesis, GDP-Man => GDP-L-Fuc (M01016)
* GPI-anchor remodeling (M00983)
* UDP-GlcNAc biosynthesis, GlcNAc => UDP-GlcNAc (M01003)
* GDP-Man biosynthesis, Man => GDP-Man (M01015)
* GDP-L-Fuc biosynthesis, L-Fuc => GDP-L-Fuc (M01001)
* GDP-Man biosynthesis, Fru-6P => GDP-Man (M01000)

Related pathways:
* Glycolysis / Gluconeogenesis; Citrate cycle (TCA cycle); Pentose phosphate pathway; Pentose and glucuronate interconversions; Fructose and mannose metabolism; Galactose metabolism; Ascorbate and aldarate metabolism; Fatty acid biosynthesis; Fatty acid elongation; Fatty acid degradation; Steroid biosynthesis; Ubiquinone and other terpenoid-quinone biosynthesis; Oxidative phosphorylation; Arginine biosynthesis; Purine metabolism; Pyrimidine metabolism; Alanine, aspartate and glutamate metabolism; Glycine, serine and threonine metabolism; Cysteine and methionine metabolism; Valine, leucine and isoleucine degradation; Valine, leucine and isoleucine biosynthesis; Lysine degradation; Arginine and proline metabolism; Histidine metabolism; Tyrosine metabolism; Phenylalanine metabolism; Tryptophan metabolism; Phenylalanine, tyrosine and tryptophan biosynthesis; beta-Alanine metabolism; Taurine and hypotaurine metabolism; Phosphonate and phosphinate metabolism; Selenocompound metabolism; D-Amino acid metabolism; Glutathione metabolism; Starch and sucrose metabolism; N-Glycan biosynthesis; Other glycan degradation; Mucin type O-glycan biosynthesis; Various types of N-glycan biosynthesis; Other types of O-glycan biosynthesis; Mannose type O-glycan biosynthesis; Amino sugar and nucleotide sugar metabolism; Glycosaminoglycan degradation; Glycosaminoglycan biosynthesis - chondroitin sulfate / dermatan sulfate; Glycosaminoglycan biosynthesis - keratan sulfate; Glycosaminoglycan biosynthesis - heparan sulfate / heparin; Glycerolipid metabolism; Inositol phosphate metabolism; Glycosylphosphatidylinositol (GPI)-anchor biosynthesis; Glycerophospholipid metabolism; Ether lipid metabolism; Arachidonic acid metabolism; Linoleic acid metabolism; alpha-Linolenic acid metabolism; Sphingolipid metabolism; Glycosphingolipid biosynthesis - lacto and neolacto series; Glycosphingolipid biosynthesis - globo and isoglobo series; Glycosphingolipid biosynthesis - ganglio series; Pyruvate metabolism; Glyoxylate and dicarboxylate metabolism; Propanoate metabolism; Butanoate metabolism; One carbon pool by folate; Thiamine metabolism; Riboflavin metabolism; Vitamin B6 metabolism; Nicotinate and nicotinamide metabolism; Pantothenate and CoA biosynthesis; Biotin metabolism; Lipoic acid metabolism; Folate biosynthesis; Retinol metabolism; Porphyrin metabolism; Terpenoid backbone biosynthesis; Nitrogen metabolism; Sulfur metabolism; Metabolism of xenobiotics by cytochrome P450; Insect hormone biosynthesis; Drug metabolism - cytochrome P450; Drug metabolism - other enzymes; Biosynthesis of unsaturated fatty acids
